1309.331 (emmamglass/Bacterial_Pathogens_GENRE_Database): Valine, leucine and isoleucine degradation
Organism: Streptococcus mutans
17 reactions and 6 genes.
The model file names no subsystems; reactions are grouped by the subsystem or pathway that their identifiers have in BiGG, VMH, KEGG or MetaCyc, so a group may be only a fragment of its pathway.
Identifiers like dex:HWD60_13890 are KEGG genes, often of other species, which seem to stand in for this genome's matching genes.

1. Unsaturated Acyl-Coa Hydratase, EC 4.2.1.17
   2-methyl-3-hydroxy-butyryl-CoA ⇌ Tiglyl-CoA + H2O  (cytosol)
   Genes: dex:HWD60_13890

2. 2-Methylbutanoyl-Coa:(Acceptor) Oxidoreductase, EC 1.3.8.1, 1.3.99.12, 1.3.99.3
   2-Methylbutyryl-CoA + A ⇌ Tiglyl-CoA + AH2  (cytosol)
   Genes: bmed:GYM46_11365

3. 2-methylpropanoyl-CoA:(acceptor) 2,3-oxidoreductase, EC 1.3.8.1, 1.3.99.-, 1.3.99.12
   Isobutyryl-CoA + A ⇌ Methacrylyl-CoA + AH2  (cytosol)
   Genes: bmed:GYM46_11365

4. (S)-3-Hydroxyisobutyryl-CoA hydro-lyase, EC 4.2.1.17
   Methacrylyl-CoA + H2O ⇌ (S)-3-Hydroxyisobutyryl-CoA  (cytosol)
   Genes: dex:HWD60_13890

5. Methylmalonyl-Coa Epimerase, EC 5.1.99.1
   L-methylmalonyl-CoA ⇌ D-methylmalonyl-CoA  (cytosol)
   Genes: atm:ANT_02700

6. Valine Transaminase, EC 2.6.1.42, 2.6.1.6
   2-Oxoglutarate + L-Valine ⇌ L-Glutamate + 3-Methyl-2-oxobutanoate  (cytosol)
   Genes: smu:SMU_1203

7. Isoleucine Transaminase, EC 2.6.1.42
   2-Oxoglutarate + L-Isoleucine ⇌ L-Glutamate + 3MOP  (cytosol)
   Genes: smu:SMU_1203

8. BRANCHED-CHAINAMINOTRANSFERLEU-RXN, EC 2.6.1.42, 2.6.1.6, 2.6.1.67
   2-Oxoglutarate + L-Leucine ⇌ L-Glutamate + 4MOP  (cytosol)
   Genes: smu:SMU_1203

9. 3-methyl-2-oxobutanoate dehydrogenase, 4-Methyl-2-oxopentanoate transforming, EC 1.2.4.4
   4MOP + TPP + H+ ⇌ 3-Methyl-1-hydroxybutyl-TPP + CO2  (cytosol)
   Genes: stq:Spith_2022

10. rxn07433, EC 1.2.4.4
   Lipoamide + 3-Methyl-1-hydroxybutyl-TPP ⇌ S-(3-Methylbutanoyl)-dihydrolipoamide-E + TPP + H+  (cytosol)
   Genes: stq:Spith_2022

11. rxn07435, EC 1.2.4.4
   Lipoamide + 2-Methyl-1-hydroxybutyl-TPP ⇌ S-(2-Methylbutanoyl)-dihydrolipoamide-E + TPP + H+  (cytosol)
   Genes: stq:Spith_2022

12. 3-methyl-2-oxobutanoate dehydrogenase, 3-Methyl-2-oxopentanoate transforming, EC 1.2.4.4
   3MOP + TPP + H+ ⇌ CO2 + 2-Methyl-1-hydroxybutyl-TPP  (cytosol)
   Genes: stq:Spith_2022

13. 3-methyl-2-oxobutanoate dehydrogenase, 2-Methyl-1-hydroxypropyl-ThPP transforming, EC 1.2.4.4
   2-Methyl-1-hydroxypropyl-TPP + Lipoamide ⇌ TPP + S-(2-Methylpropionyl)-dihydrolipoamide  (cytosol)
   Genes: stq:Spith_2022

14. 3-methyl-2-oxobutanoate dehydrogenase, EC 1.2.4.4
   TPP + H+ + 3-Methyl-2-oxobutanoate ⇌ CO2 + 2-Methyl-1-hydroxypropyl-TPP  (cytosol)
   Genes: stq:Spith_2022

15. (R)-Methylmalonyl-Coa Coa-Carbonylmutase, EC 5.4.99.2
   L-methylmalonyl-CoA ⇌ Succinyl-CoA  (cytosol)
   Genes: lis:LIL_20263

16. Isovaleryl-Coa Dehydrogenase, EC 1.3.8.4, 1.3.99.10, 1.3.99.3
   Isovaleryl-CoA + FAD ⇌ FADH2 + Dimethylacryloyl-CoA  (cytosol)
   Genes: bmed:GYM46_11365

17. Enoyl-Coa Hydratase, 3-Hydroxyisovaleryl-Coa Forming, EC 4.2.1.17
   Dimethylacryloyl-CoA + H2O ⇌ 3-Hydroxyisovaleryl-CoA  (cytosol)
   Genes: dex:HWD60_13890